AGORA2 Bacillus cereus H3081 97: Pentose and glucuronate interconversions
Organism: Bacillus cereus H3081 97
10 reactions and 24 genes.

1. L-arabinitol:NADP oxidoreductase (ABTOXy), EC 1.1.1.21
   L-arabinitol + Nicotinamide adenine dinucleotide phosphate <=> L-arabinose + proton + Nicotinamide adenine dinucleotide phosphate - reduced  (cytosol)
   Genes: BCH308197_RS16610 or BCH308197_RS18615 or BCH308197_RS14320 or BCH308197_RS09695

2. L-arabinose isomerase (ARAI), EC 5.3.1.4
   L-arabinose <=> L-Ribulose  (cytosol)
   Genes: BCH308197_RS06010 or BCH308197_RS00075 or BCH308197_RS28100

3. 2-dehydro-3-deoxygluconokinase (DDGLK), EC 2.7.1.178, 2.7.1.45
   2-Dehydro-3-deoxy-D-gluconate + ATP => 2-Dehydro-3-deoxy-D-gluconate 6-phosphate + ADP + proton  (cytosol)
   Genes: BCH308197_RS19790

4. D ribose aldose ketose isomerase (DRIBI)
   D-ribose <=> D-ribulose  (cytosol)
   Genes: BCH308197_RS22845

5. L-Galactono-1,4-lactone:oxygen 3-oxidoreductase (GLACOR)
   L-Galactono-1,4-lactone + O2 <=> L-ascorbate + Hydrogen peroxide + proton  (cytosol)
   Genes: WP_001993390.1 or WP_000860370.1

6. D-Galactono-1,4-lactone hydroxyacylhydrolase (GLHAH)
   gamma-D-Galactonolactone + Water <=> D-Galactonate + proton  (cytosol)
   Genes: WP_001254065.1

7. ATP:D-galacturonate 1-phosphotransferase (GLRNTPT)
   ATP + D-Galacturonate <=> ADP + D-Galacturonate 1-phosphate  (cytosol)
   Genes: BCH308197_RS05155 or WP_000537087.1 or BCH308197_RS04915 or WP_001992544.1 or WP_000107744.1 or WP_043896775.1

8. UDP galactose:undecaprenyl-phosphate galactose phosphotransferase (UCPGPT)
   Undecaprenyl phosphate + UDP-D-galactose(2-) <=> alpha-D-Galactosyl-diphosphoundecaprenol + UMP  (cytosol)
   Genes: BCH308197_RS17740

9. UDPglucoseNAD+ oxidoreductase (UDPGDr), EC 1.1.1.22
   Water + 2 Nicotinamide adenine dinucleotide + UDPglucose <=> 3 proton + 2 Nicotinamide adenine dinucleotide - reduced + UDP-D-glucuronate  (cytosol)
   Genes: WP_033679086.1 or BCH308197_RS04300 or BCH308197_RS17285

10. xylose isomerase (XYLI1), EC 5.3.1.5
   aldehydo-D-xylose <=> D-xylulose  (cytosol)
   Genes: WP_000103660.1 or BCH308197_RS15600